Cardiolipin Biosynthesis CL(16:0/16:0/i-18:0/18:2(9Z,11Z)) (SMP0664067)

Organism: Rattus norvegicus
Category: Metabolite Pathway / Metabolic
Propagated by homology from SMP0223552

Summary
Cardiolipin (CL) is an important component of the inner mitochondrial membrane where it constitutes about 20% of the total lipid composition. It is essential for the optimal function of numerous enzymes that are involved in mitochondrial energy metabolism (Wikipedia). Cardiolipin biosynthesis occurs mainly in the mitochondria, but there also exists an alternative synthesis route for CDP-diacylglycerol that takes place in the endoplasmic reticulum. This second route may supplement this pathway. All membrane-localized enzymes are coloured dark green in the image. First, dihydroxyacetone phosphate (or glycerone phosphate) from glycolysis is used by the cytosolic enzyme glycerol-3-phosphate dehydrogenase [NAD(+)] to synthesize sn-glycerol 3-phosphate. Second, the mitochondrial outer membrane enzyme glycerol-3-phosphate acyltransferase esterifies an acyl-group to the sn-1 position of sn-glycerol 3-phosphate to form 1-acyl-sn-glycerol 3-phosphate (lysophosphatidic acid or LPA). Third, the enzyme 1-acyl-sn-glycerol-3-phosphate acyltransferase converts LPA into phosphatidic acid (PA or 1,2-diacyl-sn-glycerol 3-phosphate) by esterifying an acyl-group to the sn-2 position of the glycerol backbone. PA is then transferred to the inner mitochondrial membrane to continue cardiolipin synthesis. Fourth, magnesium-dependent phosphatidate cytidylyltransferase catalyzes the conversion of PA into CDP-diacylglycerol. Fifth, CDP-diacylglycerol--glycerol-3-phosphate 3-phosphatidyltransferase synthesizes phosphatidylglycerophosphate (PGP). Sixth, phosphatidylglycerophosphatase and protein-tyrosine phosphatase dephosphorylates PGP to form phosphatidylglycerol (PG). Last, cardiolipin synthase catalyzes the synthesis of cardiolipin by transferring a phosphatidyl group from a second CDP-diacylglycerol to PG. It requires a divalent metal cation cofactor.

References
PMID 15057822, PMID 22673903, PMID 15489334, PMID 15632090